Pathway: Metabolic pathways - Campylobacter jejuni subsp. jejuni R14 (part 1 of 5)
KEGG pathway cjer01100
Organism: Campylobacter jejuni subsp. jejuni R14 (Prokaryotes > Bacteria > Campylobacterota > Campylobacter)
Genes are placed on KEGG's reference pathway by orthology. The organism may not use every step.
Class: Pathway map

[Fatty acid biosynthesis, elongation (module M00083, complete in this genome)]
1. Acetyl-[acyl-carrier protein] + Malonyl-[acyl-carrier protein] <=> Acetoacetyl-[acp]. Acetyl-[acyl-carrier protein] + Malonyl-[acyl-carrier protein] <=> Acetoacetyl-[acp] + CO2 + Acyl-carrier protein (R04355, EC 2.3.1.179). Catalysed by 3-oxoacyl-[acyl-carrier-protein] synthase II: H730_02785.
2. Acetoacetyl-[acp] <=> (3R)-3-Hydroxybutanoyl-[acyl-carrier protein]. (3R)-3-Hydroxybutanoyl-[acyl-carrier protein] + NADP+ <=> Acetoacetyl-[acp] + NADPH + H+ (R04533, EC 1.1.1.100). Catalysed by 3-oxoacyl-[acyl-carrier protein] reductase: fabG (H730_02750), H730_08115.
3. (3R)-3-Hydroxybutanoyl-[acyl-carrier protein] <=> But-2-enoyl-[acyl-carrier protein]. (3R)-3-Hydroxybutanoyl-[acyl-carrier protein] <=> But-2-enoyl-[acyl-carrier protein] + H2O (R04428, EC 4.2.1.59). Catalysed by 3-hydroxyacyl-[acyl-carrier-protein] dehydratase: fabZ (H730_01660).
4. But-2-enoyl-[acyl-carrier protein] <=> Butyryl-[acp]. Butyryl-[acp] + NAD+ <=> But-2-enoyl-[acyl-carrier protein] + NADH + H+ (R04429, EC 1.3.1.9). Catalysed by enoyl-[acyl-carrier protein] reductase I: H730_07955. Alternatively: Butyryl-[acp] + NADP+ <=> But-2-enoyl-[acyl-carrier protein] + NADPH + H+ (R04430, EC 1.3.1.10). Catalysed by enoyl-[acyl-carrier protein] reductase I: H730_07955.
5. Butyryl-[acp] + Malonyl-[acyl-carrier protein] <=> 3-Oxohexanoyl-[acp]. Butyryl-[acp] + Malonyl-[acyl-carrier protein] <=> 3-Oxohexanoyl-[acp] + CO2 + Acyl-carrier protein (R04952, EC 2.3.1.179). Catalysed by 3-oxoacyl-[acyl-carrier-protein] synthase II: H730_02785.
6. 3-Oxohexanoyl-[acp] <=> (3R)-3-Hydroxyhexanoyl-[acyl-carrier protein]. (3R)-3-Hydroxyhexanoyl-[acyl-carrier protein] + NADP+ <=> 3-Oxohexanoyl-[acp] + NADPH + H+ (R04953, EC 1.1.1.100). Catalysed by 3-oxoacyl-[acyl-carrier protein] reductase: fabG, H730_08115.
7. (3R)-3-Hydroxyhexanoyl-[acyl-carrier protein] <=> trans-Hex-2-enoyl-[acp]. (3R)-3-Hydroxyhexanoyl-[acyl-carrier protein] <=> trans-Hex-2-enoyl-[acp] + H2O (R04954, EC 4.2.1.59). Catalysed by 3-hydroxyacyl-[acyl-carrier-protein] dehydratase: fabZ.
8. trans-Hex-2-enoyl-[acp] <=> Hexanoyl-[acp]. Hexanoyl-[acp] + NAD+ <=> trans-Hex-2-enoyl-[acp] + NADH + H+ (R04955, EC 1.3.1.9). Catalysed by enoyl-[acyl-carrier protein] reductase I: H730_07955. Alternatively: Hexanoyl-[acp] + NADP+ <=> trans-Hex-2-enoyl-[acp] + NADPH + H+ (R04956, EC 1.3.1.10). Catalysed by enoyl-[acyl-carrier protein] reductase I: H730_07955.
9. Hexanoyl-[acp] + Malonyl-[acyl-carrier protein] <=> 3-Oxooctanoyl-[acp]. Hexanoyl-[acp] + Malonyl-[acyl-carrier protein] <=> 3-Oxooctanoyl-[acp] + CO2 + Acyl-carrier protein (R04957, EC 2.3.1.179). Catalysed by 3-oxoacyl-[acyl-carrier-protein] synthase II: H730_02785.
10. 3-Oxooctanoyl-[acp] <=> (3R)-3-Hydroxyoctanoyl-[acyl-carrier protein]. (3R)-3-Hydroxyoctanoyl-[acyl-carrier protein] + NADP+ <=> 3-Oxooctanoyl-[acp] + NADPH + H+ (R04536, EC 1.1.1.100). Catalysed by 3-oxoacyl-[acyl-carrier protein] reductase: fabG, H730_08115.
11. (3R)-3-Hydroxyoctanoyl-[acyl-carrier protein] <=> trans-Oct-2-enoyl-[acp]. (3R)-3-Hydroxyoctanoyl-[acyl-carrier protein] <=> trans-Oct-2-enoyl-[acp] + H2O (R04537, EC 4.2.1.59). Catalysed by 3-hydroxyacyl-[acyl-carrier-protein] dehydratase: fabZ.
12. trans-Oct-2-enoyl-[acp] <=> Octanoyl-[acp]. Octanoyl-[acp] + NAD+ <=> trans-Oct-2-enoyl-[acp] + NADH + H+ (R04958, EC 1.3.1.9). Catalysed by enoyl-[acyl-carrier protein] reductase I: H730_07955. Alternatively: Octanoyl-[acp] + NADP+ <=> trans-Oct-2-enoyl-[acp] + NADPH + H+ (R04959, EC 1.3.1.10). Catalysed by enoyl-[acyl-carrier protein] reductase I: H730_07955.
13. Octanoyl-[acp] + Malonyl-[acyl-carrier protein] <=> 3-Oxodecanoyl-[acp]. Octanoyl-[acp] + Malonyl-[acyl-carrier protein] <=> 3-Oxodecanoyl-[acp] + CO2 + Acyl-carrier protein (R04960, EC 2.3.1.179). Catalysed by 3-oxoacyl-[acyl-carrier-protein] synthase II: H730_02785.
14. 3-Oxodecanoyl-[acp] <=> (3R)-3-Hydroxydecanoyl-[acyl-carrier protein]. (3R)-3-Hydroxydecanoyl-[acyl-carrier protein] + NADP+ <=> 3-Oxodecanoyl-[acp] + NADPH (R04534, EC 1.1.1.100). Catalysed by 3-oxoacyl-[acyl-carrier protein] reductase: fabG, H730_08115.
15. (3R)-3-Hydroxydecanoyl-[acyl-carrier protein] <=> trans-Dec-2-enoyl-[acp]. (3R)-3-Hydroxydecanoyl-[acyl-carrier protein] <=> trans-Dec-2-enoyl-[acp] + H2O (R04535, EC 4.2.1.59). Catalysed by 3-hydroxyacyl-[acyl-carrier-protein] dehydratase: fabZ.
16. trans-Dec-2-enoyl-[acp] <=> Decanoyl-[acp]. Decanoyl-[acp] + NAD+ <=> trans-Dec-2-enoyl-[acp] + NADH + H+ (R04961, EC 1.3.1.9). Catalysed by enoyl-[acyl-carrier protein] reductase I: H730_07955. Alternatively: Decanoyl-[acp] + NADP+ <=> trans-Dec-2-enoyl-[acp] + NADPH + H+ (R04962, EC 1.3.1.10). Catalysed by enoyl-[acyl-carrier protein] reductase I: H730_07955.
17. Decanoyl-[acp] + Malonyl-[acyl-carrier protein] <=> 3-Oxododecanoyl-[acp]. Decanoyl-[acp] + Malonyl-[acyl-carrier protein] <=> 3-Oxododecanoyl-[acp] + CO2 + Acyl-carrier protein (R04963, EC 2.3.1.179). Catalysed by 3-oxoacyl-[acyl-carrier-protein] synthase II: H730_02785.
18. 3-Oxododecanoyl-[acp] <=> (3R)-3-Hydroxydodecanoyl-[acyl-carrier protein]. (3R)-3-Hydroxydodecanoyl-[acyl-carrier protein] + NADP+ <=> 3-Oxododecanoyl-[acp] + NADPH + H+ (R04964, EC 1.1.1.100). Catalysed by 3-oxoacyl-[acyl-carrier protein] reductase: fabG, H730_08115.
19. (3R)-3-Hydroxydodecanoyl-[acyl-carrier protein] <=> trans-Dodec-2-enoyl-[acp]. (3R)-3-Hydroxydodecanoyl-[acyl-carrier protein] <=> trans-Dodec-2-enoyl-[acp] + H2O (R04965, EC 4.2.1.59). Catalysed by 3-hydroxyacyl-[acyl-carrier-protein] dehydratase: fabZ.
20. trans-Dodec-2-enoyl-[acp] <=> Dodecanoyl-[acyl-carrier protein]. Dodecanoyl-[acyl-carrier protein] + NAD+ <=> trans-Dodec-2-enoyl-[acp] + NADH + H+ (R04724, EC 1.3.1.9). Catalysed by enoyl-[acyl-carrier protein] reductase I: H730_07955. Alternatively: Dodecanoyl-[acyl-carrier protein] + NADP+ <=> trans-Dodec-2-enoyl-[acp] + NADPH + H+ (R04725, EC 1.3.1.10). Catalysed by enoyl-[acyl-carrier protein] reductase I: H730_07955.
21. Dodecanoyl-[acyl-carrier protein] + Malonyl-[acyl-carrier protein] <=> 3-Oxotetradecanoyl-[acp]. Dodecanoyl-[acyl-carrier protein] + Malonyl-[acyl-carrier protein] <=> 3-Oxotetradecanoyl-[acp] + CO2 + Acyl-carrier protein (R04726, EC 2.3.1.179). Catalysed by 3-oxoacyl-[acyl-carrier-protein] synthase II: H730_02785.
22. 3-Oxotetradecanoyl-[acp] <=> (3R)-3-Hydroxytetradecanoyl-[acyl-carrier protein]. (3R)-3-Hydroxytetradecanoyl-[acyl-carrier protein] + NADP+ <=> 3-Oxotetradecanoyl-[acp] + NADPH + H+ (R04566, EC 1.1.1.100). Catalysed by 3-oxoacyl-[acyl-carrier protein] reductase: fabG, H730_08115.
23. (3R)-3-Hydroxytetradecanoyl-[acyl-carrier protein] <=> trans-Tetradec-2-enoyl-[acp]. (3R)-3-Hydroxytetradecanoyl-[acyl-carrier protein] <=> trans-Tetradec-2-enoyl-[acp] + H2O (R04568, EC 4.2.1.59). Catalysed by 3-hydroxyacyl-[acyl-carrier-protein] dehydratase: fabZ.
24. trans-Tetradec-2-enoyl-[acp] <=> Tetradecanoyl-[acp]. Tetradecanoyl-[acp] + NAD+ <=> trans-Tetradec-2-enoyl-[acp] + NADH + H+ (R04966, EC 1.3.1.9). Catalysed by enoyl-[acyl-carrier protein] reductase I: H730_07955. Alternatively: Tetradecanoyl-[acp] + NADP+ <=> trans-Tetradec-2-enoyl-[acp] + NADPH + H+ (R04967, EC 1.3.1.10). Catalysed by enoyl-[acyl-carrier protein] reductase I: H730_07955.
25. Tetradecanoyl-[acp] + Malonyl-[acyl-carrier protein] <=> 3-Oxohexadecanoyl-[acp]. Tetradecanoyl-[acp] + Malonyl-[acyl-carrier protein] <=> 3-Oxohexadecanoyl-[acp] + CO2 + Acyl-carrier protein (R04968, EC 2.3.1.179). Catalysed by 3-oxoacyl-[acyl-carrier-protein] synthase II: H730_02785.
26. 3-Oxohexadecanoyl-[acp] <=> (3R)-3-Hydroxypalmitoyl-[acyl-carrier protein]. (3R)-3-Hydroxypalmitoyl-[acyl-carrier protein] + NADP+ <=> 3-Oxohexadecanoyl-[acp] + NADPH + H+ (R04543, EC 1.1.1.100). Catalysed by 3-oxoacyl-[acyl-carrier protein] reductase: fabG, H730_08115.
27. (3R)-3-Hydroxypalmitoyl-[acyl-carrier protein] <=> trans-Hexadec-2-enoyl-[acp]. (3R)-3-Hydroxypalmitoyl-[acyl-carrier protein] <=> trans-Hexadec-2-enoyl-[acp] + H2O (R04544, EC 4.2.1.59). Catalysed by 3-hydroxyacyl-[acyl-carrier-protein] dehydratase: fabZ.
28. trans-Hexadec-2-enoyl-[acp] <=> Hexadecanoyl-[acp]. Hexadecanoyl-[acp] + NAD+ <=> trans-Hexadec-2-enoyl-[acp] + NADH + H+ (R04969, EC 1.3.1.9). Catalysed by enoyl-[acyl-carrier protein] reductase I: H730_07955. Alternatively: Hexadecanoyl-[acp] + NADP+ <=> trans-Hexadec-2-enoyl-[acp] + NADPH + H+ (R04970, EC 1.3.1.10). Catalysed by enoyl-[acyl-carrier protein] reductase I: H730_07955.

[Valine/isoleucine biosynthesis, pyruvate => valine / 2-oxobutanoate => isoleucine (module M00019, complete in this genome)]
1. Pyruvate <=> (S)-2-Acetolactate. (S)-2-Acetolactate + CO2 <=> 2 Pyruvate (R00226, EC 2.2.1.6). Catalysed by acetolactate synthase I/II/III large subunit: H730_03745; acetolactate synthase I/III small subunit: ilvH (H730_03750).
2. (S)-2-Acetolactate <=> 3-Hydroxy-3-methyl-2-oxobutanoic acid (R05071, EC 1.1.1.86). Catalysed by ketol-acid reductoisomerase: H730_04040.
3. 3-Hydroxy-3-methyl-2-oxobutanoic acid => (R)-2,3-Dihydroxy-3-methylbutanoate. (R)-2,3-Dihydroxy-3-methylbutanoate + NADP+ <=> 3-Hydroxy-3-methyl-2-oxobutanoic acid + NADPH + H+ (R04440, EC 1.1.1.86). Catalysed by ketol-acid reductoisomerase: H730_04040.
- Alternative to steps 2-3: (S)-2-Acetolactate => (R)-2,3-Dihydroxy-3-methylbutanoate. (R)-2,3-Dihydroxy-3-methylbutanoate + NADP+ <=> (S)-2-Acetolactate + NADPH + H+ (R04439, EC 1.1.1.86). Catalysed by ketol-acid reductoisomerase: H730_04040.
4. (R)-2,3-Dihydroxy-3-methylbutanoate <=> 3-Methyl-2-oxobutanoic acid. (R)-2,3-Dihydroxy-3-methylbutanoate <=> 3-Methyl-2-oxobutanoic acid + H2O (R04441, EC 4.2.1.9). Catalysed by dihydroxy-acid dehydratase: H730_00060.
5. 3-Methyl-2-oxobutanoic acid <=> L-Valine. L-Valine + 2-Oxoglutarate <=> 3-Methyl-2-oxobutanoic acid + L-Glutamate (R01214, EC 2.6.1.42). Catalysed by branched-chain amino acid aminotransferase: H730_01640.
6. New starting compound: 2-Oxobutanoate <=> (S)-2-Aceto-2-hydroxybutanoate. Pyruvate + 2-Oxobutanoate <=> (S)-2-Aceto-2-hydroxybutanoate + CO2 (R08648, EC 2.2.1.6). Catalysed by acetolactate synthase I/II/III large subunit: H730_03745; acetolactate synthase I/III small subunit: ilvH.
7. (S)-2-Aceto-2-hydroxybutanoate <=> (R)-3-Hydroxy-3-methyl-2-oxopentanoate (R05069, EC 1.1.1.86). Catalysed by ketol-acid reductoisomerase: H730_04040.
8. (R)-3-Hydroxy-3-methyl-2-oxopentanoate => (R)-2,3-Dihydroxy-3-methylpentanoate. (R)-2,3-Dihydroxy-3-methylpentanoate + NADP+ <=> (R)-3-Hydroxy-3-methyl-2-oxopentanoate + NADPH + H+ (R05068, EC 1.1.1.86). Catalysed by ketol-acid reductoisomerase: H730_04040.
9. (R)-2,3-Dihydroxy-3-methylpentanoate <=> (S)-3-Methyl-2-oxopentanoic acid. (R)-2,3-Dihydroxy-3-methylpentanoate <=> (S)-3-Methyl-2-oxopentanoic acid + H2O (R05070, EC 4.2.1.9). Catalysed by dihydroxy-acid dehydratase: H730_00060.
10. (S)-3-Methyl-2-oxopentanoic acid <=> L-Isoleucine. L-Isoleucine + 2-Oxoglutarate <=> (S)-3-Methyl-2-oxopentanoic acid + L-Glutamate (R02199, EC 2.6.1.42). Catalysed by branched-chain amino acid aminotransferase: H730_01640.

[Histidine biosynthesis, PRPP => histidine (module M00026, complete in this genome)]
1. 5-Phospho-alpha-D-ribose 1-diphosphate <=> 1-(5-Phospho-D-ribosyl)-ATP. 1-(5-Phospho-D-ribosyl)-ATP + Diphosphate <=> ATP + 5-Phospho-alpha-D-ribose 1-diphosphate (R01071, EC 2.4.2.17). Catalysed by ATP phosphoribosyltransferase: hisG (H730_09300).
2. 1-(5-Phospho-D-ribosyl)-ATP <=> Phosphoribosyl-AMP. 1-(5-Phospho-D-ribosyl)-ATP + H2O <=> Phosphoribosyl-AMP + Diphosphate (R04035, EC 3.6.1.31). Catalysed by phosphoribosyl-AMP cyclohydrolase / phosphoribosyl-ATP pyrophosphohydrolase: H730_09335.
3. Phosphoribosyl-AMP <=> 5-(5-Phospho-D-ribosylaminoformimino)-1-(5-phosphoribosyl)-imidazole-4-carboxamide. Phosphoribosyl-AMP + H2O <=> 5-(5-Phospho-D-ribosylaminoformimino)-1-(5-phosphoribosyl)-imidazole-4-carboxamide (R04037, EC 3.5.4.19). Catalysed by phosphoribosyl-AMP cyclohydrolase / phosphoribosyl-ATP pyrophosphohydrolase: H730_09335.
4. 5-(5-Phospho-D-ribosylaminoformimino)-1-(5-phosphoribosyl)-imidazole-4-carboxamide <=> N-(5'-Phospho-D-1'-ribulosylformimino)-5-amino-1-(5''-phospho-D-ribosyl)-4-imidazolecarboxamide (R04640, EC 5.3.1.16). Catalysed by phosphoribosylformimino-5-aminoimidazole carboxamide ribotide isomerase: H730_09320.
5. N-(5'-Phospho-D-1'-ribulosylformimino)-5-amino-1-(5''-phospho-D-ribosyl)-4-imidazolecarboxamide <=> D-erythro-1-(Imidazol-4-yl)glycerol 3-phosphate. N-(5'-Phospho-D-1'-ribulosylformimino)-5-amino-1-(5''-phospho-D-ribosyl)-4-imidazolecarboxamide + L-Glutamine <=> D-erythro-1-(Imidazol-4-yl)glycerol 3-phosphate + 1-(5'-Phosphoribosyl)-5-amino-4-imidazolecarboxamide + L-Glutamate (R04558, EC 4.3.2.10). Catalysed by imidazole glycerol-phosphate synthase subunit HisF: H730_07520, H730_09330; imidazole glycerol-phosphate synthase subunit HisH: hisH (H730_07525), hisH (H730_09315).
6. D-erythro-1-(Imidazol-4-yl)glycerol 3-phosphate <=> 3-(Imidazol-4-yl)-2-oxopropyl phosphate. D-erythro-1-(Imidazol-4-yl)glycerol 3-phosphate <=> 3-(Imidazol-4-yl)-2-oxopropyl phosphate + H2O (R03457, EC 4.2.1.19). Catalysed by imidazoleglycerol-phosphate dehydratase / histidinol-phosphatase: H730_09310.
7. 3-(Imidazol-4-yl)-2-oxopropyl phosphate <=> L-Histidinol phosphate. L-Histidinol phosphate + 2-Oxoglutarate <=> 3-(Imidazol-4-yl)-2-oxopropyl phosphate + L-Glutamate (R03243, EC 2.6.1.9). Catalysed by histidinol-phosphate aminotransferase: H730_01865.
8. L-Histidinol phosphate <=> L-Histidinol. L-Histidinol phosphate + H2O <=> L-Histidinol + Orthophosphate (R03013, EC 3.1.3.15). Catalysed by imidazoleglycerol-phosphate dehydratase / histidinol-phosphatase: H730_09310.
9. L-Histidinol <=> L-Histidinal. L-Histidinol + NAD+ <=> L-Histidinal + NADH + H+ (R03012, EC 1.1.1.23). Catalysed by histidinol dehydrogenase: hisD (H730_09305).
10. L-Histidinal <=> L-Histidine. L-Histidinal + H2O + NAD+ <=> L-Histidine + NADH + H+ (R01163, EC 1.1.1.23). Catalysed by histidinol dehydrogenase: hisD.

[Lysine biosynthesis, succinyl-DAP pathway, aspartate => lysine (module M00016, complete in this genome)]
1. L-Aspartate <=> 4-Phospho-L-aspartate. ATP + L-Aspartate <=> ADP + 4-Phospho-L-aspartate (R00480, EC 2.7.2.4). Catalysed by aspartate kinase: H730_03785.
2. 4-Phospho-L-aspartate <=> L-Aspartate 4-semialdehyde. L-Aspartate 4-semialdehyde + Orthophosphate + NADP+ <=> 4-Phospho-L-aspartate + NADPH + H+ (R02291, EC 1.2.1.11). Catalysed by aspartate-semialdehyde dehydrogenase: H730_06080.
3. L-Aspartate 4-semialdehyde <=> (2S,4S)-4-Hydroxy-2,3,4,5-tetrahydrodipicolinate. L-Aspartate 4-semialdehyde + Pyruvate <=> (2S,4S)-4-Hydroxy-2,3,4,5-tetrahydrodipicolinate + H2O (R10147, EC 4.3.3.7). Catalysed by 4-hydroxy-tetrahydrodipicolinate synthase: H730_04930.
4. (2S,4S)-4-Hydroxy-2,3,4,5-tetrahydrodipicolinate <=> 2,3,4,5-Tetrahydrodipicolinate. 2,3,4,5-Tetrahydrodipicolinate + NAD+ + H2O <=> (2S,4S)-4-Hydroxy-2,3,4,5-tetrahydrodipicolinate + NADH + H+ (R04198, EC 1.17.1.8). Catalysed by 4-hydroxy-tetrahydrodipicolinate reductase: H730_01300. Alternatively: 2,3,4,5-Tetrahydrodipicolinate + NADP+ + H2O <=> (2S,4S)-4-Hydroxy-2,3,4,5-tetrahydrodipicolinate + NADPH + H+ (R04199, EC 1.17.1.8). Catalysed by 4-hydroxy-tetrahydrodipicolinate reductase: H730_01300.
5. 2,3,4,5-Tetrahydrodipicolinate <=> N-Succinyl-2-L-amino-6-oxoheptanedioate. Succinyl-CoA + 2,3,4,5-Tetrahydrodipicolinate + H2O <=> CoA + N-Succinyl-2-L-amino-6-oxoheptanedioate (R04365, EC 2.3.1.117). Catalysed by 2,3,4,5-tetrahydropyridine-2,6-dicarboxylate N-succinyltransferase: H730_09340.
6. N-Succinyl-2-L-amino-6-oxoheptanedioate <=> N-Succinyl-LL-2,6-diaminoheptanedioate. N-Succinyl-LL-2,6-diaminoheptanedioate + 2-Oxoglutarate <=> N-Succinyl-2-L-amino-6-oxoheptanedioate + L-Glutamate (R04475, EC 2.6.1.17). Catalysed by acetylornithine/N-succinyldiaminopimelate aminotransferase: H730_01430.
7. N-Succinyl-LL-2,6-diaminoheptanedioate <=> LL-2,6-Diaminoheptanedioate. N-Succinyl-LL-2,6-diaminoheptanedioate + H2O <=> Succinate + LL-2,6-Diaminoheptanedioate (R02734, EC 3.5.1.18). Catalysed by succinyl-diaminopimelate desuccinylase: H730_06215.
8. LL-2,6-Diaminoheptanedioate <=> meso-2,6-Diaminoheptanedioate (R02735, EC 5.1.1.7). Catalysed by diaminopimelate epimerase: dapF (H730_08945).
9. meso-2,6-Diaminoheptanedioate <=> L-Lysine. meso-2,6-Diaminoheptanedioate <=> L-Lysine + CO2 (R00451, EC 4.1.1.20). Catalysed by diaminopimelate decarboxylase: H730_01850.

[Heme biosynthesis, plants and bacteria, glutamate => heme (module M00121, complete in this genome)]
1. L-Glutamate <=> L-Glutamyl-tRNA(Glu). tRNA(Glu) + L-Glutamate + ATP <=> L-Glutamyl-tRNA(Glu) + Diphosphate + AMP (R05578, EC 6.1.1.17). Catalysed by glutamyl-tRNA synthetase: H730_05105, gltX (H730_07390).
2. L-Glutamyl-tRNA(Glu) <=> (S)-4-Amino-5-oxopentanoate. L-Glutamyl-tRNA(Glu) + NADPH + H+ <=> (S)-4-Amino-5-oxopentanoate + tRNA(Glu) + NADP+ (R04109, EC 1.2.1.70). Catalysed by glutamyl-tRNA reductase: hemA (H730_03585).
3. (S)-4-Amino-5-oxopentanoate <=> 5-Aminolevulinate. 5-Aminolevulinate <=> (S)-4-Amino-5-oxopentanoate (R02272, EC 5.4.3.8). Catalysed by glutamate-1-semialdehyde 2,1-aminomutase: H730_05145.
4. 5-Aminolevulinate <=> Porphobilinogen. 2 5-Aminolevulinate <=> Porphobilinogen + 2 H2O (R00036, EC 4.2.1.24). Catalysed by porphobilinogen synthase: H730_05855.
5. Porphobilinogen <=> Hydroxymethylbilane. 4 Porphobilinogen + H2O <=> Hydroxymethylbilane + 4 Ammonia (R00084, EC 2.5.1.61). Catalysed by hydroxymethylbilane synthase: hemC (H730_03600).
6. Hydroxymethylbilane <=> Uroporphyrinogen III. Hydroxymethylbilane <=> Uroporphyrinogen III + H2O (R03165, EC 4.2.1.75). Catalysed by uroporphyrinogen-III synthase: hemD (H730_06370).
7. Uroporphyrinogen III <=> Coproporphyrinogen III. Uroporphyrinogen III <=> Coproporphyrinogen III + 4 CO2 (R03197, EC 4.1.1.37). Catalysed by uroporphyrinogen decarboxylase: hemE (H730_07175).
8. Coproporphyrinogen III <=> Protoporphyrinogen IX. Coproporphyrinogen III + 2 S-Adenosyl-L-methionine <=> Protoporphyrinogen IX + 2 CO2 + 2 L-Methionine + 2 5'-Deoxyadenosine (R06895, EC 1.3.98.3). Catalysed by oxygen-independent coproporphyrinogen III oxidase: H730_05840.
9. Protoporphyrinogen IX <=> Protoporphyrin. Protoporphyrinogen IX + 3 Acceptor <=> Protoporphyrin + 3 Reduced acceptor (R12605, EC 1.3.99.-). Catalysed by protoporphyrinogen IX oxidase: H730_02370.
10. Protoporphyrin <=> Heme. Protoporphyrin + Fe2+ <=> Heme + 2 H+ (R00310, EC 4.98.1.1). Catalysed by protoporphyrin/coproporphyrin ferrochelatase: hemH (H730_03405).

[Pimeloyl-ACP biosynthesis, BioC-BioH pathway, malonyl-ACP => pimeloyl-ACP (module M00572, complete in this genome)]
1. Malonyl-[acyl-carrier protein] <=> Malonyl-[acp] methyl ester. S-Adenosyl-L-methionine + Malonyl-[acyl-carrier protein] <=> S-Adenosyl-L-homocysteine + Malonyl-[acp] methyl ester (R09543, EC 2.1.1.197). Catalysed by malonyl-CoA O-methyltransferase: H730_01800.
2. Malonyl-[acp] methyl ester <=> 3-Ketoglutaryl-[acp] methyl ester. Malonyl-[acp] methyl ester + Malonyl-[acyl-carrier protein] <=> 3-Ketoglutaryl-[acp] methyl ester + CO2 + Acyl-carrier protein (R10115, EC 2.3.1.179). Catalysed by 3-oxoacyl-[acyl-carrier-protein] synthase II: H730_02785.
3. 3-Ketoglutaryl-[acp] methyl ester <=> 3-Hydroxyglutaryl-[acp] methyl ester. 3-Ketoglutaryl-[acp] methyl ester + NADPH + H+ <=> 3-Hydroxyglutaryl-[acp] methyl ester + NADP+ (R10116, EC 1.1.1.100). Catalysed by 3-oxoacyl-[acyl-carrier protein] reductase: fabG, H730_08115.
4. 3-Hydroxyglutaryl-[acp] methyl ester <=> Enoylglutaryl-[acp] methyl ester. 3-Hydroxyglutaryl-[acp] methyl ester <=> Enoylglutaryl-[acp] methyl ester + H2O (R10117, EC 4.2.1.59). Catalysed by 3-hydroxyacyl-[acyl-carrier-protein] dehydratase: fabZ.
5. Enoylglutaryl-[acp] methyl ester <=> Glutaryl-[acp] methyl ester. Enoylglutaryl-[acp] methyl ester + NADPH + H+ <=> Glutaryl-[acp] methyl ester + NADP+ (R10118, EC 1.3.1.10). Catalysed by enoyl-[acyl-carrier protein] reductase I: H730_07955.
6. Glutaryl-[acp] methyl ester <=> 3-Ketopimeloyl-[acp] methyl ester. Glutaryl-[acp] methyl ester + Malonyl-[acyl-carrier protein] <=> 3-Ketopimeloyl-[acp] methyl ester + CO2 + Acyl-carrier protein (R10119, EC 2.3.1.179). Catalysed by 3-oxoacyl-[acyl-carrier-protein] synthase II: H730_02785.
7. 3-Ketopimeloyl-[acp] methyl ester <=> 3-Hydroxypimeloyl-[acp] methyl ester. 3-Ketopimeloyl-[acp] methyl ester + NADPH + H+ <=> 3-Hydroxypimeloyl-[acp] methyl ester + NADP+ (R10120, EC 1.1.1.100). Catalysed by 3-oxoacyl-[acyl-carrier protein] reductase: fabG, H730_08115.
8. 3-Hydroxypimeloyl-[acp] methyl ester <=> Enoylpimeloyl-[acp] methyl ester. 3-Hydroxypimeloyl-[acp] methyl ester <=> Enoylpimeloyl-[acp] methyl ester + H2O (R10121, EC 4.2.1.59). Catalysed by 3-hydroxyacyl-[acyl-carrier-protein] dehydratase: fabZ.
9. Enoylpimeloyl-[acp] methyl ester <=> Pimeloyl-[acyl-carrier protein] methyl ester. Enoylpimeloyl-[acp] methyl ester + NADPH + H+ <=> Pimeloyl-[acyl-carrier protein] methyl ester + NADP+ (R10122, EC 1.3.1.10). Catalysed by enoyl-[acyl-carrier protein] reductase I: H730_07955.
10. Pimeloyl-[acyl-carrier protein] methyl ester <=> Pimeloyl-[acyl-carrier protein]. Pimeloyl-[acyl-carrier protein] methyl ester + H2O <=> Pimeloyl-[acyl-carrier protein] + Methanol (R09725, EC 3.1.1.85). Catalysed by pimeloyl-[acyl-carrier protein] methyl ester esterase: H730_01805.

[Deoxyribonucleotide biosynthesis, ADP/GDP/CDP/UDP => dATP/dGTP/dCTP/dUTP (module M00053, complete in this genome)]
1. ADP <=> dADP. dADP + Thioredoxin disulfide + H2O <=> Thioredoxin + ADP (R02017, EC 1.17.4.1). Catalysed by ribonucleoside-diphosphate reductase alpha chain: H730_00125; ribonucleoside-diphosphate reductase beta chain: nrdF (H730_01455).
2. dADP <=> dATP. ATP + dADP <=> ADP + dATP (R01137, EC 2.7.4.6). Catalysed by nucleoside-diphosphate kinase: ndk (H730_02210).
3. New starting compound: GDP <=> dGDP. dGDP + Thioredoxin disulfide + H2O <=> GDP + Thioredoxin (R02019, EC 1.17.4.1). Catalysed by ribonucleoside-diphosphate reductase alpha chain: H730_00125; ribonucleoside-diphosphate reductase beta chain: nrdF.
4. dGDP <=> dGTP. ATP + dGDP <=> ADP + dGTP (R01857, EC 2.7.4.6). Catalysed by nucleoside-diphosphate kinase: ndk.
5. New starting compound: CDP <=> dCDP. dCDP + Thioredoxin disulfide + H2O <=> Thioredoxin + CDP (R02024, EC 1.17.4.1). Catalysed by ribonucleoside-diphosphate reductase alpha chain: H730_00125; ribonucleoside-diphosphate reductase beta chain: nrdF.
6. dCDP <=> dCTP. ATP + dCDP <=> ADP + dCTP (R02326, EC 2.7.4.6). Catalysed by nucleoside-diphosphate kinase: ndk.
7. New starting compound: UDP <=> dUDP. dUDP + Thioredoxin disulfide + H2O <=> Thioredoxin + UDP (R02018, EC 1.17.4.1). Catalysed by ribonucleoside-diphosphate reductase alpha chain: H730_00125; ribonucleoside-diphosphate reductase beta chain: nrdF.
8. dUDP <=> dUTP. ATP + dUDP <=> ADP + dUTP (R02331, EC 2.7.4.6). Catalysed by nucleoside-diphosphate kinase: ndk.

[Gluconeogenesis, oxaloacetate => fructose-6P (module M00003, complete in this genome)]
1. Oxaloacetate <=> Phosphoenolpyruvate. ATP + Oxaloacetate <=> ADP + Phosphoenolpyruvate + CO2 (R00341, EC 4.1.1.49). Catalysed by phosphoenolpyruvate carboxykinase (ATP): H730_05535.
2. Phosphoenolpyruvate <=> 2-Phospho-D-glycerate. 2-Phospho-D-glycerate <=> Phosphoenolpyruvate + H2O (R00658, EC 4.2.1.11). Catalysed by enolase 1/2/3: eno (H730_09680).
3. 2-Phospho-D-glycerate <=> 3-Phospho-D-glycerate (R01518, EC 5.4.2.12). Catalysed by 2,3-bisphosphoglycerate-independent phosphoglycerate mutase: H730_02745.
4. 3-Phospho-D-glycerate <=> 3-Phospho-D-glyceroyl phosphate. ATP + 3-Phospho-D-glycerate <=> ADP + 3-Phospho-D-glyceroyl phosphate (R01512, EC 2.7.2.3). Catalysed by phosphoglycerate kinase: pgk (H730_07965).
5. 3-Phospho-D-glyceroyl phosphate <=> D-Glyceraldehyde 3-phosphate. D-Glyceraldehyde 3-phosphate + Orthophosphate + NAD+ <=> 3-Phospho-D-glyceroyl phosphate + NADH + H+ (R01061, EC 1.2.1.12). Catalysed by glyceraldehyde 3-phosphate dehydrogenase (phosphorylating): H730_07970.
6. D-Glyceraldehyde 3-phosphate <=> Glycerone phosphate (R01015, EC 5.3.1.1). Catalysed by triosephosphate isomerase (TIM): tpiA (H730_07960).
7. Glycerone phosphate + D-Glyceraldehyde 3-phosphate <=> D-Fructose 1,6-bisphosphate. D-Fructose 1,6-bisphosphate <=> Glycerone phosphate + D-Glyceraldehyde 3-phosphate (R01068, EC 4.1.2.13). Catalysed by fructose-bisphosphate aldolase, class II: H730_03860.
8. D-Fructose 1,6-bisphosphate <=> D-Fructose 6-phosphate. D-Fructose 1,6-bisphosphate + H2O <=> D-Fructose 6-phosphate + Orthophosphate (R00762, EC 3.1.3.11). Catalysed by fructose-1,6-bisphosphatase I: H730_05080.

[PreQ1 biosynthesis, GTP => 7-Aminomethyl-7-deazaguanine (module M00988, complete in this genome)]
1. GTP <=> Formamidopyrimidine nucleoside triphosphate. GTP + H2O <=> Formamidopyrimidine nucleoside triphosphate (R00428, EC 3.5.4.16). Catalysed by GTP cyclohydrolase IA: folE (H730_01285); GTP cyclohydrolase I: H730_04435.
2. Formamidopyrimidine nucleoside triphosphate <=> 2,5-Diaminopyrimidine nucleoside triphosphate. Formamidopyrimidine nucleoside triphosphate + H2O <=> 2,5-Diaminopyrimidine nucleoside triphosphate + Formate (R05046, EC 3.5.4.16). Catalysed by GTP cyclohydrolase IA: folE; GTP cyclohydrolase I: H730_04435.
3. 2,5-Diaminopyrimidine nucleoside triphosphate <=> 2,5-Diamino-6-(5'-triphosphoryl-3',4'-trihydroxy-2'-oxopentyl)-amino-4-oxopyrimidine (R05048, EC 3.5.4.16). Catalysed by GTP cyclohydrolase IA: folE; GTP cyclohydrolase I: H730_04435.
4. 2,5-Diamino-6-(5'-triphosphoryl-3',4'-trihydroxy-2'-oxopentyl)-amino-4-oxopyrimidine <=> 7,8-Dihydroneopterin 3'-triphosphate. 7,8-Dihydroneopterin 3'-triphosphate + H2O <=> 2,5-Diamino-6-(5'-triphosphoryl-3',4'-trihydroxy-2'-oxopentyl)-amino-4-oxopyrimidine (R04639, EC 3.5.4.16). Catalysed by GTP cyclohydrolase IA: folE; GTP cyclohydrolase I: H730_04435.
5. 7,8-Dihydroneopterin 3'-triphosphate <=> 6-Carboxy-5,6,7,8-tetrahydropterin. 7,8-Dihydroneopterin 3'-triphosphate + H2O <=> 6-Carboxy-5,6,7,8-tetrahydropterin + Acetaldehyde + Triphosphate (R09959, EC 4.1.2.50). Catalysed by 6-pyruvoyltetrahydropterin/6-carboxytetrahydropterin synthase: H730_00845.
6. 6-Carboxy-5,6,7,8-tetrahydropterin <=> 7-Carboxy-7-carbaguanine. 6-Carboxy-5,6,7,8-tetrahydropterin <=> 7-Carboxy-7-carbaguanine + Ammonia (R10002, EC 4.3.99.3). Catalysed by 7-carboxy-7-deazaguanine synthase: H730_00850.
7. 7-Carboxy-7-carbaguanine <=> 7-Cyano-7-carbaguanine. 2 ATP + Ammonia + 7-Carboxy-7-carbaguanine <=> 2 AMP + 2 Diphosphate + 7-Cyano-7-carbaguanine (R09978, EC 6.3.4.20). Catalysed by 7-cyano-7-deazaguanine synthase: H730_00080.
8. 7-Cyano-7-carbaguanine <=> 7-Aminomethyl-7-carbaguanine. 7-Aminomethyl-7-carbaguanine + 2 NADP+ <=> 7-Cyano-7-carbaguanine + 2 NADPH + 2 H+ (R07605, EC 1.7.1.13). Catalysed by 7-cyano-7-deazaguanine reductase: H730_09960.

[Shikimate pathway, phosphoenolpyruvate + erythrose-4P => chorismate (module M00022, complete in this genome)]
1. Phosphoenolpyruvate + D-Erythrose 4-phosphate <=> 2-Dehydro-3-deoxy-D-arabino-heptonate 7-phosphate. Phosphoenolpyruvate + D-Erythrose 4-phosphate + H2O <=> 2-Dehydro-3-deoxy-D-arabino-heptonate 7-phosphate + Orthophosphate (R01826, EC 2.5.1.54). Catalysed by 3-deoxy-7-phosphoheptulonate synthase: H730_04490.
2. 2-Dehydro-3-deoxy-D-arabino-heptonate 7-phosphate <=> 3-Dehydroquinate. 2-Dehydro-3-deoxy-D-arabino-heptonate 7-phosphate <=> 3-Dehydroquinate + Orthophosphate (R03083, EC 4.2.3.4). Catalysed by 3-dehydroquinate synthase: aroB (H730_05920).
3. 3-Dehydroquinate <=> 3-Dehydroshikimate. 3-Dehydroquinate <=> 3-Dehydroshikimate + H2O (R03084, EC 4.2.1.10). Catalysed by 3-dehydroquinate dehydratase II: H730_00350.
4. 3-Dehydroshikimate <=> Shikimate. Shikimate + NADP+ <=> 3-Dehydroshikimate + NADPH + H+ (R02413, EC 1.1.1.25). Catalysed by shikimate dehydrogenase: aroE (H730_02590).
5. Shikimate <=> Shikimate 3-phosphate. ATP + Shikimate <=> ADP + Shikimate 3-phosphate (R02412, EC 2.7.1.71). Catalysed by shikimate kinase: aroK (H730_02500).
6. Shikimate 3-phosphate <=> 5-O-(1-Carboxyvinyl)-3-phosphoshikimate. Phosphoenolpyruvate + Shikimate 3-phosphate <=> Orthophosphate + 5-O-(1-Carboxyvinyl)-3-phosphoshikimate (R03460, EC 2.5.1.19). Catalysed by 3-phosphoshikimate 1-carboxyvinyltransferase: H730_05355.
7. 5-O-(1-Carboxyvinyl)-3-phosphoshikimate <=> Chorismate. 5-O-(1-Carboxyvinyl)-3-phosphoshikimate <=> Chorismate + Orthophosphate (R01714, EC 4.2.3.5). Catalysed by chorismate synthase: H730_09495.

[Citrate cycle, first carbon oxidation, oxaloacetate => 2-oxoglutarate (module M00010, complete in this genome)]
1. Oxaloacetate + Acetyl-CoA <=> Citrate. Citrate + CoA <=> Acetyl-CoA + H2O + Oxaloacetate (R00351, EC 2.3.3.1). Catalysed by citrate synthase: H730_09715.
2. Citrate <=> Isocitrate. Citrate <=> cis-Aconitate + H2O (R01325, EC 4.2.1.3). Catalysed by aconitate hydratase 2 / 2-methylisocitrate dehydratase: H730_05055. Then: Isocitrate <=> cis-Aconitate + H2O (R01900, EC 4.2.1.3). Catalysed by aconitate hydratase 2 / 2-methylisocitrate dehydratase: H730_05055. Alternatively: Citrate <=> Isocitrate (R01324, EC 4.2.1.3). Catalysed by aconitate hydratase 2 / 2-methylisocitrate dehydratase: H730_05055.
3. Isocitrate <=> 2-Oxoglutarate. Isocitrate + NADP+ <=> Oxalosuccinate + NADPH + H+ (R01899, EC 1.1.1.42). Catalysed by isocitrate dehydrogenase: H730_03530. Then: Oxalosuccinate <=> 2-Oxoglutarate + CO2 (R00268, EC 1.1.1.42). Catalysed by isocitrate dehydrogenase: H730_03530. Alternatively: Isocitrate + NADP+ <=> 2-Oxoglutarate + CO2 + NADPH + H+ (R00267, EC 1.1.1.42). Catalysed by isocitrate dehydrogenase: H730_03530.

[UDP-MurNAc biosynthesis, Fru-6P => UDP-MurNAc (module M00995, complete in this genome)]
1. D-Fructose 6-phosphate <=> D-Glucosamine 6-phosphate. L-Glutamine + D-Fructose 6-phosphate <=> L-Glutamate + D-Glucosamine 6-phosphate (R00768, EC 2.6.1.16). Catalysed by glutamine---fructose-6-phosphate transaminase (isomerizing): H730_07795.
